Polyprenyl Metabolism in an organism or community that the file does not name
Subsystem of SRR9275181.asm1 (Gibbons-Lab/2021_microbiome_course_data), a genome-scale metabolic model of an organism or community that the file does not name. It holds 8 reactions and 4 genes.
The model file names no subsystems; reactions are grouped by the subsystem or pathway that their identifiers have in BiGG, VMH, KEGG or MetaCyc, so a group may be only a fragment of its pathway.

reaction | equation | compartment | EC | gene rule | PMID
HMEDS | 2-C-methyl-D-erythritol 2,4-cyclodiphosphate + 2 Reduced ferredoxin → 2 Oxidized ferredoxin + H2O + Hmbpp c | cytosol | - | k141_1355_241 | -
HMEDR | 2 H+ + Hmbpp c + NADH → H2O + Isopentenyl diphosphate + NAD+ | cytosol | - | k141_1401_90 | -
DCPDPS | Farnesyl diphosphate + 7 Isopentenyl diphosphate → (E,E,E,E,E,E,E,Z,Z) Decaprenyl diphosphate + 7 Diphosphate | cytosol | - | - | -
UDPDPS2 | (E,E,E,E,E,E,E,Z,Z) Decaprenyl diphosphate + Isopentenyl diphosphate + H+ → Diphosphate + Undecaprenyl diphosphate | cytosol | - | k141_1355_38 | -
DPPS: Decaprenyl synthase | Farnesyl diphosphate + 7 Isopentenyl diphosphate → All trans Decaprenyl diphosphate + 7 Diphosphate | cytosol | 2.5.1.91 | k141_1355_38 or k141_443_136 | -
UDPDPS: Undecaprenyl-diphosphate synthase | All trans Decaprenyl diphosphate + Isopentenyl diphosphate + H+ → Diphosphate + Undecaprenyl diphosphate | cytosol | - | k141_1355_38 | -
IPDPUDCT | Geranylgeranyl diphosphate + 7 Isopentenyl diphosphate + H+ → 7 Diphosphate + Undecaprenyl diphosphate | cytosol | - | k141_1355_38 | -
MECDPDH: 2C-methyl-D-erythritol 2,4 cyclodiphosphate dehydratase | 2-C-methyl-D-erythritol 2,4-cyclodiphosphate + H+ → 1-hydroxy-2-methyl-2-(E)-butenyl 4-diphosphate + H2O | cytosol | - | k141_1355_241 | -